Fatty acid biosynthesis - Yersinia pseudotuberculosis ATCC 6904
KEGG pathway ypq00061
Organism: Yersinia pseudotuberculosis ATCC 6904 (Prokaryotes > Bacteria > Enterobacteria > Yersinia)
Derived from the reference map by orthology, which does not show that the pathway is active here.
Class: Metabolism > Lipid metabolism

## Fatty acid biosynthesis, elongation (module M00083, complete in this genome)
1) Acetyl-[acyl-carrier protein] + Malonyl-[acyl-carrier protein] => Acetoacetyl-[acp]. Acetyl-[acyl-carrier protein] + Malonyl-[acyl-carrier protein] <=> Acetoacetyl-[acp] + CO2 + Acyl-carrier protein (R04355, EC 2.3.1.179, 2.3.1.41). Catalysed by 3-oxoacyl-[acyl-carrier-protein] synthase I: DJ40_748, fabB (DJ40_3918); 3-oxoacyl-[acyl-carrier-protein] synthase II: fabF (DJ40_4073), fabF (DJ40_776).
2) Acetoacetyl-[acp] <=> (3R)-3-Hydroxybutanoyl-[acyl-carrier protein]. (3R)-3-Hydroxybutanoyl-[acyl-carrier protein] + NADP+ <=> Acetoacetyl-[acp] + NADPH + H+ (R04533, EC 1.1.1.100). Catalysed by 3-oxoacyl-[acyl-carrier protein] reductase: fabG (DJ40_4071), DJ40_747.
3) (3R)-3-Hydroxybutanoyl-[acyl-carrier protein] <=> But-2-enoyl-[acyl-carrier protein]. (3R)-3-Hydroxybutanoyl-[acyl-carrier protein] <=> But-2-enoyl-[acyl-carrier protein] + H2O (R04428, EC 4.2.1.59). Catalysed by 3-hydroxyacyl-[acyl-carrier protein] dehydratase / trans-2-decenoyl-[acyl-carrier protein] isomerase: fabA (DJ40_774); 3-hydroxyacyl-[acyl-carrier-protein] dehydratase: DJ40_749, fabZ (DJ40_3489).
4) But-2-enoyl-[acyl-carrier protein] <=> Butyryl-[acp]. Butyryl-[acp] + NAD+ <=> But-2-enoyl-[acyl-carrier protein] + NADH + H+ (R04429, EC 1.3.1.9). Catalysed by enoyl-[acyl-carrier protein] reductase / trans-2-enoyl-CoA reductase (NAD+): DJ40_2454.
5) Butyryl-[acp] + Malonyl-[acyl-carrier protein] => 3-Oxohexanoyl-[acp]. Butyryl-[acp] + Malonyl-[acyl-carrier protein] <=> 3-Oxohexanoyl-[acp] + CO2 + Acyl-carrier protein (R04952, EC 2.3.1.179, 2.3.1.41). Catalysed by 3-oxoacyl-[acyl-carrier-protein] synthase I: DJ40_748, fabB; 3-oxoacyl-[acyl-carrier-protein] synthase II: fabF.
6) 3-Oxohexanoyl-[acp] <=> (3R)-3-Hydroxyhexanoyl-[acyl-carrier protein]. (3R)-3-Hydroxyhexanoyl-[acyl-carrier protein] + NADP+ <=> 3-Oxohexanoyl-[acp] + NADPH + H+ (R04953, EC 1.1.1.100). Catalysed by 3-oxoacyl-[acyl-carrier protein] reductase: fabG, DJ40_747.
7) (3R)-3-Hydroxyhexanoyl-[acyl-carrier protein] <=> trans-Hex-2-enoyl-[acp]. (3R)-3-Hydroxyhexanoyl-[acyl-carrier protein] <=> trans-Hex-2-enoyl-[acp] + H2O (R04954, EC 4.2.1.59). Catalysed by 3-hydroxyacyl-[acyl-carrier protein] dehydratase / trans-2-decenoyl-[acyl-carrier protein] isomerase: fabA; 3-hydroxyacyl-[acyl-carrier-protein] dehydratase: DJ40_749, fabZ.
8) trans-Hex-2-enoyl-[acp] <=> Hexanoyl-[acp]. Hexanoyl-[acp] + NAD+ <=> trans-Hex-2-enoyl-[acp] + NADH + H+ (R04955, EC 1.3.1.9). Catalysed by enoyl-[acyl-carrier protein] reductase / trans-2-enoyl-CoA reductase (NAD+): DJ40_2454.
9) Hexanoyl-[acp] + Malonyl-[acyl-carrier protein] => 3-Oxooctanoyl-[acp]. Hexanoyl-[acp] + Malonyl-[acyl-carrier protein] <=> 3-Oxooctanoyl-[acp] + CO2 + Acyl-carrier protein (R04957, EC 2.3.1.179, 2.3.1.41). Catalysed by 3-oxoacyl-[acyl-carrier-protein] synthase I: DJ40_748, fabB; 3-oxoacyl-[acyl-carrier-protein] synthase II: fabF.
10) 3-Oxooctanoyl-[acp] <=> (3R)-3-Hydroxyoctanoyl-[acyl-carrier protein]. (3R)-3-Hydroxyoctanoyl-[acyl-carrier protein] + NADP+ <=> 3-Oxooctanoyl-[acp] + NADPH + H+ (R04536, EC 1.1.1.100). Catalysed by 3-oxoacyl-[acyl-carrier protein] reductase: fabG, DJ40_747.
11) (3R)-3-Hydroxyoctanoyl-[acyl-carrier protein] <=> trans-Oct-2-enoyl-[acp]. (3R)-3-Hydroxyoctanoyl-[acyl-carrier protein] <=> trans-Oct-2-enoyl-[acp] + H2O (R04537, EC 4.2.1.59). Catalysed by 3-hydroxyacyl-[acyl-carrier protein] dehydratase / trans-2-decenoyl-[acyl-carrier protein] isomerase: fabA; 3-hydroxyacyl-[acyl-carrier-protein] dehydratase: DJ40_749, fabZ.
12) trans-Oct-2-enoyl-[acp] <=> Octanoyl-[acp]. Octanoyl-[acp] + NAD+ <=> trans-Oct-2-enoyl-[acp] + NADH + H+ (R04958, EC 1.3.1.9). Catalysed by enoyl-[acyl-carrier protein] reductase / trans-2-enoyl-CoA reductase (NAD+): DJ40_2454.
13) Octanoyl-[acp] + Malonyl-[acyl-carrier protein] => 3-Oxodecanoyl-[acp]. Octanoyl-[acp] + Malonyl-[acyl-carrier protein] <=> 3-Oxodecanoyl-[acp] + CO2 + Acyl-carrier protein (R04960, EC 2.3.1.179, 2.3.1.41). Catalysed by 3-oxoacyl-[acyl-carrier-protein] synthase I: DJ40_748, fabB; 3-oxoacyl-[acyl-carrier-protein] synthase II: fabF.
14) 3-Oxodecanoyl-[acp] <=> (3R)-3-Hydroxydecanoyl-[acyl-carrier protein]. (3R)-3-Hydroxydecanoyl-[acyl-carrier protein] + NADP+ <=> 3-Oxodecanoyl-[acp] + NADPH (R04534, EC 1.1.1.100). Catalysed by 3-oxoacyl-[acyl-carrier protein] reductase: fabG, DJ40_747.
15) (3R)-3-Hydroxydecanoyl-[acyl-carrier protein] <=> trans-Dec-2-enoyl-[acp]. (3R)-3-Hydroxydecanoyl-[acyl-carrier protein] <=> trans-Dec-2-enoyl-[acp] + H2O (R04535, EC 4.2.1.59). Catalysed by 3-hydroxyacyl-[acyl-carrier protein] dehydratase / trans-2-decenoyl-[acyl-carrier protein] isomerase: fabA; 3-hydroxyacyl-[acyl-carrier-protein] dehydratase: DJ40_749, fabZ.
16) trans-Dec-2-enoyl-[acp] <=> Decanoyl-[acp]. Decanoyl-[acp] + NAD+ <=> trans-Dec-2-enoyl-[acp] + NADH + H+ (R04961, EC 1.3.1.9). Catalysed by enoyl-[acyl-carrier protein] reductase / trans-2-enoyl-CoA reductase (NAD+): DJ40_2454.
17) Decanoyl-[acp] + Malonyl-[acyl-carrier protein] => 3-Oxododecanoyl-[acp]. Decanoyl-[acp] + Malonyl-[acyl-carrier protein] <=> 3-Oxododecanoyl-[acp] + CO2 + Acyl-carrier protein (R04963, EC 2.3.1.179, 2.3.1.41). Catalysed by 3-oxoacyl-[acyl-carrier-protein] synthase I: DJ40_748, fabB; 3-oxoacyl-[acyl-carrier-protein] synthase II: fabF.
18) 3-Oxododecanoyl-[acp] <=> (3R)-3-Hydroxydodecanoyl-[acyl-carrier protein]. (3R)-3-Hydroxydodecanoyl-[acyl-carrier protein] + NADP+ <=> 3-Oxododecanoyl-[acp] + NADPH + H+ (R04964, EC 1.1.1.100). Catalysed by 3-oxoacyl-[acyl-carrier protein] reductase: fabG, DJ40_747.
19) (3R)-3-Hydroxydodecanoyl-[acyl-carrier protein] <=> trans-Dodec-2-enoyl-[acp]. (3R)-3-Hydroxydodecanoyl-[acyl-carrier protein] <=> trans-Dodec-2-enoyl-[acp] + H2O (R04965, EC 4.2.1.59). Catalysed by 3-hydroxyacyl-[acyl-carrier protein] dehydratase / trans-2-decenoyl-[acyl-carrier protein] isomerase: fabA; 3-hydroxyacyl-[acyl-carrier-protein] dehydratase: DJ40_749, fabZ.
20) trans-Dodec-2-enoyl-[acp] <=> Dodecanoyl-[acyl-carrier protein]. Dodecanoyl-[acyl-carrier protein] + NAD+ <=> trans-Dodec-2-enoyl-[acp] + NADH + H+ (R04724, EC 1.3.1.9). Catalysed by enoyl-[acyl-carrier protein] reductase / trans-2-enoyl-CoA reductase (NAD+): DJ40_2454.
21) Dodecanoyl-[acyl-carrier protein] + Malonyl-[acyl-carrier protein] => 3-Oxotetradecanoyl-[acp]. Dodecanoyl-[acyl-carrier protein] + Malonyl-[acyl-carrier protein] <=> 3-Oxotetradecanoyl-[acp] + CO2 + Acyl-carrier protein (R04726, EC 2.3.1.179, 2.3.1.41). Catalysed by 3-oxoacyl-[acyl-carrier-protein] synthase I: DJ40_748, fabB; 3-oxoacyl-[acyl-carrier-protein] synthase II: fabF.
22) 3-Oxotetradecanoyl-[acp] <=> (3R)-3-Hydroxytetradecanoyl-[acyl-carrier protein]. (3R)-3-Hydroxytetradecanoyl-[acyl-carrier protein] + NADP+ <=> 3-Oxotetradecanoyl-[acp] + NADPH + H+ (R04566, EC 1.1.1.100). Catalysed by 3-oxoacyl-[acyl-carrier protein] reductase: fabG, DJ40_747.
23) (3R)-3-Hydroxytetradecanoyl-[acyl-carrier protein] <=> trans-Tetradec-2-enoyl-[acp]. (3R)-3-Hydroxytetradecanoyl-[acyl-carrier protein] <=> trans-Tetradec-2-enoyl-[acp] + H2O (R04568, EC 4.2.1.59). Catalysed by 3-hydroxyacyl-[acyl-carrier protein] dehydratase / trans-2-decenoyl-[acyl-carrier protein] isomerase: fabA; 3-hydroxyacyl-[acyl-carrier-protein] dehydratase: DJ40_749, fabZ.
24) trans-Tetradec-2-enoyl-[acp] <=> Tetradecanoyl-[acp]. Tetradecanoyl-[acp] + NAD+ <=> trans-Tetradec-2-enoyl-[acp] + NADH + H+ (R04966, EC 1.3.1.9). Catalysed by enoyl-[acyl-carrier protein] reductase / trans-2-enoyl-CoA reductase (NAD+): DJ40_2454.
25) Tetradecanoyl-[acp] + Malonyl-[acyl-carrier protein] => 3-Oxohexadecanoyl-[acp]. Tetradecanoyl-[acp] + Malonyl-[acyl-carrier protein] <=> 3-Oxohexadecanoyl-[acp] + CO2 + Acyl-carrier protein (R04968, EC 2.3.1.179, 2.3.1.41). Catalysed by 3-oxoacyl-[acyl-carrier-protein] synthase I: DJ40_748, fabB; 3-oxoacyl-[acyl-carrier-protein] synthase II: fabF.
26) 3-Oxohexadecanoyl-[acp] <=> (3R)-3-Hydroxypalmitoyl-[acyl-carrier protein]. (3R)-3-Hydroxypalmitoyl-[acyl-carrier protein] + NADP+ <=> 3-Oxohexadecanoyl-[acp] + NADPH + H+ (R04543, EC 1.1.1.100). Catalysed by 3-oxoacyl-[acyl-carrier protein] reductase: fabG, DJ40_747.
27) (3R)-3-Hydroxypalmitoyl-[acyl-carrier protein] <=> trans-Hexadec-2-enoyl-[acp]. (3R)-3-Hydroxypalmitoyl-[acyl-carrier protein] <=> trans-Hexadec-2-enoyl-[acp] + H2O (R04544, EC 4.2.1.59). Catalysed by 3-hydroxyacyl-[acyl-carrier protein] dehydratase / trans-2-decenoyl-[acyl-carrier protein] isomerase: fabA; 3-hydroxyacyl-[acyl-carrier-protein] dehydratase: DJ40_749, fabZ.
28) trans-Hexadec-2-enoyl-[acp] <=> Hexadecanoyl-[acp]. Hexadecanoyl-[acp] + NAD+ <=> trans-Hexadec-2-enoyl-[acp] + NADH + H+ (R04969, EC 1.3.1.9). Catalysed by enoyl-[acyl-carrier protein] reductase / trans-2-enoyl-CoA reductase (NAD+): DJ40_2454.

## Fatty acid biosynthesis, initiation (module M00082, complete in this genome)
1) Acetyl-CoA <=> Malonyl-CoA. ATP + Acetyl-CoA + HCO3- <=> ADP + Orthophosphate + Malonyl-CoA (R00742, EC 6.4.1.2). Catalysed by acetyl-CoA carboxylase, biotin carboxylase subunit: accC (DJ40_2842); acetyl-CoA carboxylase carboxyl transferase subunit alpha: accA (DJ40_3494); acetyl-CoA carboxylase carboxyl transferase subunit beta: accD (DJ40_3928); acetyl-CoA carboxylase biotin carboxyl carrier protein: accB (DJ40_2843).
2) Malonyl-CoA => Malonyl-[acyl-carrier protein]. Malonyl-CoA + Acyl-carrier protein <=> CoA + Malonyl-[acyl-carrier protein] (R01626, EC 2.3.1.39). Catalysed by [acyl-carrier-protein] S-malonyltransferase: fabD (DJ40_4070), pksC (DJ40_740).
3) From the substrate of step 1: Acetyl-CoA => Acetyl-[acyl-carrier protein]. Reaction R01624. No gene is listed for this step.
4) Acetyl-[acyl-carrier protein] + Malonyl-[acyl-carrier protein] => Acetoacetyl-[acp]. Reaction R04355 (DJ40_748, fabB, fabF), as in step 1 of module M00083.
  Alternative to steps 3-4: Acetyl-CoA + Malonyl-[acyl-carrier protein] => Acetoacetyl-[acp]. Acetyl-CoA + Malonyl-[acyl-carrier protein] <=> Acetoacetyl-[acp] + CoA + CO2 (R10707, EC 2.3.1.180). Catalysed by 3-oxoacyl-[acyl-carrier-protein] synthase III: fabH (DJ40_4069), DJ40_342.

## Further reactions
  Hexadecanoic acid => Palmitoyl-CoA. ATP + Hexadecanoic acid + CoA <=> AMP + Palmitoyl-CoA + Diphosphate (R01280, EC 6.2.1.3). Catalysed by long-chain-fatty-acid---CoA ligase: fadD (DJ40_250), DJ40_1696.
  Acyl-[acyl-carrier protein] + Malonyl-[acyl-carrier protein] => 3-Oxoacyl-[acyl-carrier protein]. Acyl-[acyl-carrier protein] + Malonyl-[acyl-carrier protein] <=> 3-Oxoacyl-[acyl-carrier protein] + CO2 + Acyl-carrier protein (R02768, EC 2.3.1.179, 2.3.1.41). Catalysed by 3-oxoacyl-[acyl-carrier-protein] synthase I: DJ40_748, fabB; 3-oxoacyl-[acyl-carrier-protein] synthase II: fabF.
  3-Oxoacyl-[acyl-carrier protein] <=> (3R)-3-Hydroxyacyl-[acyl-carrier protein]. (3R)-3-Hydroxyacyl-[acyl-carrier protein] + NADP+ <=> 3-Oxoacyl-[acyl-carrier protein] + NADPH + H+ (R02767, EC 1.1.1.100). Catalysed by 3-oxoacyl-[acyl-carrier protein] reductase: fabG, DJ40_747.
  (3R)-3-Hydroxyacyl-[acyl-carrier protein] <=> trans-2,3-Dehydroacyl-[acyl-carrier protein]. (3R)-3-Hydroxyacyl-[acyl-carrier protein] <=> trans-2,3-Dehydroacyl-[acyl-carrier protein] + H2O (R10208, EC 4.2.1.59). Catalysed by 3-hydroxyacyl-[acyl-carrier protein] dehydratase / trans-2-decenoyl-[acyl-carrier protein] isomerase: fabA; 3-hydroxyacyl-[acyl-carrier-protein] dehydratase: DJ40_749, fabZ.
  trans-2,3-Dehydroacyl-[acyl-carrier protein] <=> Acyl-[acyl-carrier protein]. Acyl-[acyl-carrier protein] + NAD+ <=> trans-2,3-Dehydroacyl-[acyl-carrier protein] + NADH + H+ (R01403, EC 1.3.1.9). Catalysed by enoyl-[acyl-carrier protein] reductase / trans-2-enoyl-CoA reductase (NAD+): DJ40_2454.
  Hexadecanoyl-[acp] + Malonyl-[acyl-carrier protein] => 3-Oxostearoyl-[acp]. Hexadecanoyl-[acp] + Malonyl-[acyl-carrier protein] <=> 3-Oxostearoyl-[acp] + Acyl-carrier protein + CO2 (R07762, EC 2.3.1.179, 2.3.1.41). Catalysed by 3-oxoacyl-[acyl-carrier-protein] synthase I: DJ40_748, fabB; 3-oxoacyl-[acyl-carrier-protein] synthase II: fabF.
  3-Oxostearoyl-[acp] <=> (3R)-3-Hydroxyoctadecanoyl-[acyl-carrier protein]. 3-Oxostearoyl-[acp] + NADPH + H+ <=> (3R)-3-Hydroxyoctadecanoyl-[acyl-carrier protein] + NADP+ (R07763, EC 1.1.1.100). Catalysed by 3-oxoacyl-[acyl-carrier protein] reductase: fabG, DJ40_747.
  (3R)-3-Hydroxyoctadecanoyl-[acyl-carrier protein] <=> (2E)-Octadecenoyl-[acp]. (3R)-3-Hydroxyoctadecanoyl-[acyl-carrier protein] <=> (2E)-Octadecenoyl-[acp] + H2O (R07764, EC 2.3.1.-, 4.2.1.-). Catalysed by 3-hydroxyacyl-[acyl-carrier-protein] dehydratase: DJ40_749, fabZ.
  trans-Dec-2-enoyl-[acp] <=> cis-Dec-3-enoyl-[acp] (R07639, EC 5.3.3.14). Catalysed by 3-hydroxyacyl-[acyl-carrier protein] dehydratase / trans-2-decenoyl-[acyl-carrier protein] isomerase: fabA.
  Long-chain fatty acid => Long-chain acyl-CoA. ATP + Long-chain fatty acid + CoA <=> AMP + Diphosphate + Long-chain acyl-CoA (R00390, EC 6.2.1.3). Catalysed by long-chain-fatty-acid---CoA ligase: fadD, DJ40_1696.

## Compounds on the reference map, across all species
Acetyl-CoA; Malonyl-CoA; Palmitoyl-CoA; Acyl-[acyl-carrier protein]; Acyl-carrier protein; Hexadecanoic acid; Malonate; Long-chain fatty acid; 3-Oxoacyl-[acyl-carrier protein]; trans-2,3-Dehydroacyl-[acyl-carrier protein]; (9Z)-Octadecenoic acid; Oleoyl-[acyl-carrier protein]; Malonyl-[acyl-carrier protein]; (3R)-3-Hydroxyacyl-[acyl-carrier protein]; Octadecanoic acid; Decanoic acid; Dodecanoic acid; Long-chain acyl-CoA; Acetyl-[acyl-carrier protein]; Octadecanoyl-[acyl-carrier protein]; cis-Dec-3-enoyl-[acp]; But-2-enoyl-[acyl-carrier protein]; (3R)-3-Hydroxybutanoyl-[acyl-carrier protein]; (3R)-3-Hydroxydecanoyl-[acyl-carrier protein]; (3R)-3-Hydroxyoctanoyl-[acyl-carrier protein]; (3R)-3-Hydroxypalmitoyl-[acyl-carrier protein]; (3R)-3-Hydroxytetradecanoyl-[acyl-carrier protein]; Dodecanoyl-[acyl-carrier protein]; Acetoacetyl-[acp]; Butyryl-[acp]; 3-Oxohexanoyl-[acp]; (3R)-3-Hydroxyhexanoyl-[acyl-carrier protein]; trans-Hex-2-enoyl-[acp]; Hexanoyl-[acp]; 3-Oxooctanoyl-[acp]; trans-Oct-2-enoyl-[acp]; Octanoyl-[acp]; 3-Oxodecanoyl-[acp]; trans-Dec-2-enoyl-[acp]; Decanoyl-[acp]; 3-Oxododecanoyl-[acp]; (3R)-3-Hydroxydodecanoyl-[acyl-carrier protein]; trans-Dodec-2-enoyl-[acp]; 3-Oxotetradecanoyl-[acp]; trans-Tetradec-2-enoyl-[acp]; Tetradecanoyl-[acp]; 3-Oxohexadecanoyl-[acp]; trans-Hexadec-2-enoyl-[acp]; Hexadecanoyl-[acp]; Octanoic acid; Tetradecanoic acid; (9Z)-Hexadecenoic acid; 3-Oxostearoyl-[acp]; (3R)-3-Hydroxyoctadecanoyl-[acyl-carrier protein]; (2E)-Octadecenoyl-[acp]; Hexadecenoyl-[acyl-carrier protein]; Long-chain acyl-[acyl-carrier protein]; n-7 Unsaturated acyl-[acyl-carrier protein]

## Modules complete in this genome
  beta-Oxidation, acyl-CoA synthesis (M00086)
  Fatty acid biosynthesis, initiation (M00082)
  Fatty acid biosynthesis, elongation (M00083)

## Related pathways
  Citrate cycle (TCA cycle); Fatty acid degradation; beta-Alanine metabolism; Glycerolipid metabolism; Glycerophospholipid metabolism; Pyruvate metabolism; Lipoic acid metabolism
